One subsystem of AGORA2 Escherichia coli O104 H4 str 04 8351, a genome-scale metabolic model of Escherichia coli O104 H4 str 04 8351, version 2.01: 18 reactions and 10 genes.

1. Hydrolysis of L-alanyl-L-aspartate, EC 3.4.11.23
   L-alanyl-L-aspartate + Water <=> L-alanine + L-aspartate  (cytosol)
   Genes: (EUDG_RS05650 or WP_001018194.1) or EUDG_RS07085 or EUDG_RS16890 or EUDG_RS01770 or EUDG_RS05180 or EUDG_RS02295 or (WP_000133582.1 or EUDG_RS16225) or (EUDG_RS02295 or EUDG_RS06780)

2. Hydrolysis of L-alanyl-L-glutamine, EC 3.4.11.23
   L-alanyl-L-glutamine + Water <=> L-alanine + L-glutamine  (cytosol)
   Genes: (WP_001018194.1 or EUDG_RS05650) or EUDG_RS07085 or EUDG_RS16890 or EUDG_RS01770 or EUDG_RS05180 or EUDG_RS02295 or (WP_000133582.1 or EUDG_RS16225) or (EUDG_RS02295 or EUDG_RS06780)

3. Hydrolysis of L-alanyl-L-glutamate, EC 3.4.11.23
   L-alanyl-L-glutamate + Water <=> L-alanine + L-glutamate  (cytosol)
   Genes: (WP_001018194.1 or EUDG_RS05650) or EUDG_RS07085 or EUDG_RS16890 or EUDG_RS01770 or EUDG_RS05180 or EUDG_RS02295 or (WP_000133582.1 or EUDG_RS16225) or (EUDG_RS06780 or EUDG_RS02295)

4. Hydrolysis of L-alanylglycine, EC 3.4.11.23
   L-alanylglycine + Water <=> L-alanine + Glycine  (cytosol)
   Genes: (EUDG_RS05650 or WP_001018194.1) or EUDG_RS07085 or EUDG_RS16890 or EUDG_RS01770 or EUDG_RS05180 or EUDG_RS02295 or (EUDG_RS16225 or WP_000133582.1) or (EUDG_RS06780 or EUDG_RS02295)

5. Hydrolysis of L-alanyl-L-histidine, EC 3.4.11.23
   L-alanyl-L-histidine + Water <=> L-alanine + L-histidine  (cytosol)
   Genes: (WP_001018194.1 or EUDG_RS05650) or EUDG_RS07085 or EUDG_RS16890 or EUDG_RS01770 or EUDG_RS05180 or EUDG_RS02295 or (EUDG_RS16225 or WP_000133582.1) or (EUDG_RS06780 or EUDG_RS02295)

6. Hydrolysis of L-alanyl-L-leucine, EC 3.4.11.23
   L-alanyl-L-leucine + Water <=> L-alanine + L-leucine  (cytosol)
   Genes: (WP_001018194.1 or EUDG_RS05650) or EUDG_RS07085 or EUDG_RS16890 or EUDG_RS01770 or EUDG_RS05180 or EUDG_RS02295 or (EUDG_RS16225 or WP_000133582.1) or (EUDG_RS02295 or EUDG_RS06780)

7. Hydrolysis of L-alanyl-L-threonine, EC 3.4.11.23
   L-alanyl-L-threonine + Water <=> L-alanine + L-threonine  (cytosol)
   Genes: (EUDG_RS05650 or WP_001018194.1) or EUDG_RS07085 or EUDG_RS16890 or EUDG_RS01770 or EUDG_RS05180 or EUDG_RS02295 or (EUDG_RS16225 or WP_000133582.1) or (EUDG_RS06780 or EUDG_RS02295)

8. Hydrolysis of L-methionyl-L-alanine, EC 3.4.11.23
   Water + L-methionyl-L-alanine <=> L-alanine + L-methionine  (cytosol)
   Genes: (EUDG_RS05650 or WP_001018194.1) or EUDG_RS07085 or EUDG_RS16890 or EUDG_RS01770 or EUDG_RS05180 or EUDG_RS02295 or (WP_000133582.1 or EUDG_RS16225) or (EUDG_RS02295 or EUDG_RS06780)

9. Hydrolysis of Glycyl-L-methionine, EC 3.4.11.23
   Glycyl-L-methionine + Water <=> Glycine + L-methionine  (cytosol)
   Genes: (EUDG_RS05650 or WP_001018194.1) or EUDG_RS07085 or EUDG_RS16890 or EUDG_RS01770 or EUDG_RS05180 or EUDG_RS02295 or (EUDG_RS16225 or WP_000133582.1) or (EUDG_RS02295 or EUDG_RS06780)

10. Hydrolysis of Glycyl-L-asparagine, EC 3.4.11.23
   Glycyl-L-asparagine + Water <=> L-asparagine + Glycine  (cytosol)
   Genes: (WP_001018194.1 or EUDG_RS05650) or EUDG_RS07085 or EUDG_RS16890 or EUDG_RS01770 or EUDG_RS05180 or EUDG_RS02295 or (WP_000133582.1 or EUDG_RS16225) or (EUDG_RS02295 or EUDG_RS06780)

11. Hydrolysis of Glycyl-L-aspartate, EC 3.4.11.23
   Glycyl-L-aspartate + Water <=> L-aspartate + Glycine  (cytosol)
   Genes: (WP_001018194.1 or EUDG_RS05650) or EUDG_RS07085 or EUDG_RS16890 or EUDG_RS01770 or EUDG_RS05180 or EUDG_RS02295 or (EUDG_RS16225 or WP_000133582.1) or (EUDG_RS06780 or EUDG_RS02295)

12. Hydrolysis of Glycyl-L-glutamine, EC 3.4.11.23
   Glycyl-L-glutamine + Water <=> L-glutamine + Glycine  (cytosol)
   Genes: (EUDG_RS05650 or WP_001018194.1) or EUDG_RS07085 or EUDG_RS16890 or EUDG_RS01770 or EUDG_RS05180 or EUDG_RS02295 or (WP_000133582.1 or EUDG_RS16225) or (EUDG_RS06780 or EUDG_RS02295)

13. Hydrolysis of Glycyl-L-glutamate, EC 3.4.11.23
   Glycyl-L-glutamate + Water <=> L-glutamate + Glycine  (cytosol)
   Genes: (WP_001018194.1 or EUDG_RS05650) or EUDG_RS07085 or EUDG_RS16890 or EUDG_RS01770 or EUDG_RS05180 or EUDG_RS02295 or (EUDG_RS16225 or WP_000133582.1) or (EUDG_RS02295 or EUDG_RS06780)

14. Hydrolysis of Glycylleucine, EC 3.4.11.2
   Glycylleucine + Water <=> Glycine + L-leucine  (cytosol)
   Genes: (EUDG_RS05650 or WP_001018194.1) or EUDG_RS07085 or EUDG_RS16890 or EUDG_RS01770 or EUDG_RS05180 or EUDG_RS02295 or (EUDG_RS16225 or WP_000133582.1) or (EUDG_RS06780 or EUDG_RS02295)

15. Hydrolysis of Glycylphenylalanine, EC 3.4.11.2
   Glycylphenylalanine + Water <=> Glycine + L-phenylalanine  (cytosol)
   Genes: (EUDG_RS05650 or WP_001018194.1) or EUDG_RS07085 or EUDG_RS16890 or EUDG_RS01770 or EUDG_RS05180 or EUDG_RS02295 or (WP_000133582.1 or EUDG_RS16225) or (EUDG_RS06780 or EUDG_RS02295)

16. Hydrolysis of Prolylglycine, EC 3.4.13.18
   Glycylproline + Water <=> Glycine + L-proline  (cytosol)
   Genes: (EUDG_RS05650 or WP_001018194.1) or EUDG_RS07085 or EUDG_RS16890 or EUDG_RS01770 or EUDG_RS05180 or EUDG_RS02295 or (WP_000133582.1 or EUDG_RS16225) or (EUDG_RS02295 or EUDG_RS06780)

17. Hydrolysis of Glycyl-L-tyrosine, EC 3.4.11.23
   Glycyl-L-tyrosine + Water <=> Glycine + L-tyrosine  (cytosol)
   Genes: (WP_001018194.1 or EUDG_RS05650) or EUDG_RS07085 or EUDG_RS16890 or EUDG_RS01770 or EUDG_RS05180 or EUDG_RS02295 or (WP_000133582.1 or EUDG_RS16225) or (EUDG_RS06780 or EUDG_RS02295)

18. Gly-Cys aminopeptidase
   Gly-Cys + Water => L-cysteine + Glycine  (cytosol)
   Genes: (WP_001018194.1 or EUDG_RS05650) or EUDG_RS07085 or EUDG_RS16890 or EUDG_RS01770 or EUDG_RS05180 or EUDG_RS02295 or (WP_000133582.1 or EUDG_RS16225) or (EUDG_RS02295 or EUDG_RS06780)

Subsystem: Peptide metabolism